GCF_964245125.1 (pascalaldo/bigg_models_data): genome-scale metabolic model of an organism or community that the file does not name
File GCF_964245125.1.xml in the GitHub repository pascalaldo/bigg_models_data.

The model has 1394 reactions, 875 metabolites and 906 genes. Metabolites by compartment: cytosol 597, extracellular space 187, periplasm 91.
The model file names no subsystems; reactions are grouped by the subsystem or pathway that their identifiers have in BiGG, VMH, KEGG or MetaCyc, so a group may be only a fragment of its pathway.

Subsystems (reactions, genes):
- Reactions with no subsystem: 198, 9
- Transport: 124, 171
- Nucleotide Salvage Pathway: 89, 82
- Cofactor and Prosthetic Group Biosynthesis: 87, 81
- Alternate Carbon Metabolism: 81, 111
- Transport, Inner Membrane: 62, 65
- Nucleotide Metabolism: 43, 14
- Transport, extracellular: 31, 51
- Inorganic Ion Transport and Metabolism: 31, 21
- Amino Acid Metabolism: 27, 6
- Transport, Outer Membrane Porin: 26, 2
- Glycolysis / Gluconeogenesis: 25, 39
- Purine and Pyrimidine Biosynthesis: 22, 30
- Methionine Metabolism: 20, 25
- Pyrimidine metabolism: 19, 7
- Arginine and proline metabolism: 18, 17
- Cell Envelope Biosynthesis: 18, 21
- Tyrosine, Tryptophan, and Phenylalanine Metabolism: 18, 24
- Valine, leucine, and isoleucine metabolism: 17, 15
- Murein Recycling: 15, 11
- Transport, Outer Membrane: 14, 0
- Cofactor and Prosthetic Group Metabolism: 14, 17
- Pentose phosphate pathway: 14, 37
- Pyruvate metabolism: 13, 27
- ATP-driven transport: 13, 21
- Threonine and Lysine Metabolism: 13, 20
- Butanoate metabolism: 12, 9
- Murein Biosynthesis: 12, 6
- Histidine metabolism: 11, 13
- Glycerophospholipid metabolism: 11, 9
- Glycine and Serine Metabolism: 10, 16
- Secondary transporters: 10, 7
- Starch and sucrose metabolism: 9, 11
- Alanine and Aspartate Metabolism: 9, 16
- Carbohydrate Metabolism: 8, 9
- Fructose and mannose metabolism: 8, 12
- Transport, ABC system: 8, 3
- Oxidative Phosphorylation: 8, 19
- Carbohydrates and related molecules: 8, 6
- Citric Acid Cycle: 7, 6
- Nucleotides and nucleic acids: 7, 3
- Purine metabolism: 7, 4
- PEP-dependent transporter: 6, 23
- Amino acids and related molecules: 6, 6
- Folate Metabolism: 6, 5
- Glutamate metabolism: 6, 12
- Metabolite Repair: 6, 1
- Membrane Lipid Metabolism: 5, 11
- Cysteine Metabolism: 5, 13
- Phenylalanine, tyrosine and tryptophan biosynthesis: 5, 4
- Alternate Carbon and Nitrogen source, Dipeptide Metabolism: 5, 1
- Galactose metabolism: 5, 5
- Central Metabolism: 4, 4
- Fatty Acid Degradation: 4, 1
- PHAs Metabolism: 4, 0
- Lysine biosynthesis: 4, 3
- Transport of unknown mechanism: 4, 0
- NAD Metabolism: 4, 5
- Lipids: 3, 1
- Nucleotides: 3, 2
- Stickland Reaction: 3, 3
- Glycerolipid metabolism: 3, 3
- Glycine, serine and threonine metabolism: 3, 2
- Nicotinate and nicotinamide metabolism: 3, 2
- Cell Envelope Biosynthesis, Cellulose Metabolism: 3, 0
- Oxidoreduction of electron transfer metabolites: 3, 4
- Exchange and demand reactions: 3, 0
- Valine, leucine and isoleucine degradation: 3, 3
- Lipid Metabolism: 3, 3
- Anaplerotic Reactions: 3, 3
- Cell Wall/Membrane/Envelope Metabolism: 3, 3
- Phosphonate and phosphate metabolism: 3, 4
- Fatty Acid Metabolism: 2, 1
- Energy Production and Conversion: 2, 2
- Riboflavin metabolism: 2, 5
- aminophosphonate metabolism: 2, 1
- Coenzymes and prosthetic groups: 2, 1
- Purine metabolism (De novo): 2, 2
- Vitamin B12 and protoheme metabolism: 2, 1
- Aromatic Compound degradation: 2, 0
- ROS Detoxification: 2, 2
- Alternate Carbon and Nitrogen source, Amines and Polyamines Metabolism: 2, 1
- Iron uptake and metabolism: 2, 0
- Folate biosynthesis: 2, 0
- Alternate Carbon source: 2, 4
- Glyoxylate Metabolism: 2, 3
- Glyoxylate and dicarboxylate metabolism: 2, 2
- Amino acid metabolism: Valine, Leucine and Isoleucine biosynthesis: 2, 1
- Mannitol Metabolism: 2, 1
- Alanine, aspartate and glutamate metabolism: 2, 1
- Biomass and maintenance functions: 2, 1
- TCA cycle: 2, 3
- Alternate Carbon: 1, 1
- Pantothenate and CoA biosynthesis: 1, 0
- Aromatic Acid Breakdown: 1, 1
- Alternate Carbon, Butanediol Metabolism: 1, 2
- IMP Biosynthesis: 1, 1
- Cofactor and Prosthetic Group Biosynthesis, Pantothenate and CoA Biosynthesis: 1, 1
- arsenate detoxification II: 1, 1
- Lysine degradation: 1, 0
- Fatty acid activation: 1, 0
- Energy Metabolism: 1, 1
- Transport, solvent extrusion: 1, 1
- Phosphate and sulfur: 1, 0
- Membrane bioenergetics: 1, 1
- Putative Transporters: 1, 1
- Glutathione metabolism: 1, 1
- Nitrite metabolism: 1, 1
- Citrate cycle (TCA cycle): 1, 1
- Fatty acid elongation: 1, 4
- Terpenoid backbone biosynthesis: 1, 1
- Methylglyoxal Metabolism: 1, 0
- Inositol phosphate metabolism: 1, 0
- Sulfur metabolism: 1, 0
- Cofactor biosynthesis: Folate biosynthesis: 1, 1
- beta-Alanine metabolism: 1, 1
- Other: 1, 0
- Nitrogen metabolism: 1, 1
- Vitamins and Cofactor Biosynthesis: 1, 1
- CoA Biosynthesis: 1, 1
- Translation: 1, 1
- Raffinose Metabolism: 1, 1
- Redox Metabolism: 1, 0
- Thiamine metabolism: 1, 0
- Tryptophan metabolism: 1, 1
- Aminosugar metabolism: 1, 0
- Amino sugar and nucleotide sugar metabolism: 1, 1
- Channel-type facilitator: 1, 3

Biomass reaction Biomass reaction: 0.000223 10-Formyltetrahydrofolate + 0.513689 L-Alanine + 0.000223 S-Adenosyl-L-methionine + 0.295792 L-Arginine + 0.241055 L-Asparagine + 0.241055 L-Aspartate + 54.1248 ATP + 0.005205 Calcium + 0.005205 Chloride + 0.000576 Coenzyme A + 0.0001 Co2+ + 0.133508 CTP + 0.000709 Copper + 0.09158 L-Cysteine + 0.026166 DATP + 0.027017 DCTP + 0.027017 DGTP + 0.026166 DTTP + 0.000223 Flavin adenine dinucleotide oxidized + 0.006715 Fe2+ + 0.007808 Iron (Fe3+) + 0.26316 L-Glutamine + 0.26316 L-Glutamate + 0.612638 Glycine + 0.215096 GTP + 48.6015 H2O + 0.094738 L-Histidine + 0.290529 L-Isoleucine + 0.195193 Potassium + 0.450531 L-Leucine + 0.343161 L-Lysine + 0.153686 L-Methionine + 0.008675 Magnesium + 0.000223 5,10-Methylenetetrahydrofolate + 0.000691 Manganese + 0.0001 Menaquinol 8 + 0.001831 Nicotinamide adenine dinucleotide + 0.000447 Nicotinamide adenine dinucleotide phosphate + 0.185265 L-Phenylalanine + 0.221055 L-Proline + 0.000223 Pyridoxal 5'-phosphate + 0.000223 Riboflavin C17H20N4O6 + 0.215792 L-Serine + 0.004338 Sulfate + 0.000223 5,6,7,8-Tetrahydrofolate + 0.000223 Thiamine diphosphate + 0.253687 L-Threonine + 0.056843 L-Tryptophan + 0.137896 L-Tyrosine + 0.1 Undecaprenyl-diphospho-N-acetylmuramoyl-(N-acetylglucosamine)-L-ala-D-glu-meso-2,6-diaminopimeloyl-D-ala-D-ala + 0.144104 UTP + 0.423162 L-Valine + 0.000341 Zinc => 53.95 ADP + 53.95 H+ + 53.9457 Phosphate + 0.773903 Diphosphate